EMBL GEMs Agrobacterium fabrum str C58: Phosphate and sulfur
Organism: Agrobacterium fabrum str C58
8 reactions and 2 genes.
The model file names no subsystems; reactions are grouped by the subsystem or pathway that their identifiers have in BiGG, VMH, KEGG or MetaCyc, so a group may be only a fragment of its pathway.

1. FMN dependent monooxygenase  ethanesulfonate
   O2 + Ethanesulfonate + Flavin mononucleotide reduced -> Acetaldehyde + FMN + H+ + H2O + Sulfite  (cytosol)
   Genes: NP_357180.2

2. Sulfite reductase  NADPH2, EC 1.8.1.2
   4 H+ + 3 NADPH + Sulfite -> 3 H2O + Hydrogen sulfide + 3 NADP+  (cytosol)
   Genes: NP_353181.1

3. FmnRD dependent monooxygenase  methanesulfonate
   Methanesulfonate + O2 + Flavin mononucleotide reduced -> Formaldehyde + FMN + H+ + H2O + Sulfite  (cytosol)
   Genes: NP_357180.2

4. FMN dependent monooxygenase  butanesulfonate
   O2 + Butanesulfonate + Flavin mononucleotide reduced -> Butanal + FMN + H+ + H2O + Sulfite  (cytosol)
   Genes: NP_357180.2

5. FMN dependent monooxygenase  hexanesulfonate
   O2 + Flavin mononucleotide reduced + Hexanesulfonate -> FMN + H+ + H2O + Sulfite + Hexanal  (cytosol)
   Genes: NP_357180.2

6. FMN dependent monooxygenase  taurine
   O2 + Taurine + Flavin mononucleotide reduced -> FMN + H+ + H2O + Sulfite + Aminoacetaldehyde  (cytosol)
   Genes: NP_357180.2

7. FMN dependent monooxygenase  sulfoacetate
   O2 + Flavin mononucleotide reduced + Sulfoacetate -> FMN + Glyoxylate + H+ + H2O + Sulfite  (cytosol)
   Genes: NP_357180.2

8. FMN dependent monooxygenase  isethionate
   O2 + Flavin mononucleotide reduced + Isethionate -> FMN + Glycolaldehyde + H+ + H2O + Sulfite  (cytosol)
   Genes: NP_357180.2